Cardiolipin Biosynthesis CL(16:0/22:5(4Z,7Z,10Z,13Z,16Z)/18:2(9Z,12Z)/18:1(9Z)) (SMP0282217)

Organism: Mus musculus
Category: Metabolite Pathway / Metabolic

Summary
Cardiolipin (CL) is an important component of the inner mitochondrial membrane where it constitutes about 20% of the total lipid composition. It is essential for the optimal function of numerous enzymes that are involved in mitochondrial energy metabolism (Wikipedia). Cardiolipin biosynthesis occurs mainly in the mitochondria, but there also exists an alternative synthesis route for CDP-diacylglycerol that takes place in the endoplasmic reticulum. This second route may supplement this pathway. All membrane-localized enzymes are coloured dark green in the image. First, dihydroxyacetone phosphate (or glycerone phosphate) from glycolysis is used by the cytosolic enzyme glycerol-3-phosphate dehydrogenase [NAD(+)] to synthesize sn-glycerol 3-phosphate. Second, the mitochondrial outer membrane enzyme glycerol-3-phosphate acyltransferase esterifies an acyl-group to the sn-1 position of sn-glycerol 3-phosphate to form 1-acyl-sn-glycerol 3-phosphate (lysophosphatidic acid or LPA). Third, the enzyme 1-acyl-sn-glycerol-3-phosphate acyltransferase converts LPA into phosphatidic acid (PA or 1,2-diacyl-sn-glycerol 3-phosphate) by esterifying an acyl-group to the sn-2 position of the glycerol backbone. PA is then transferred to the inner mitochondrial membrane to continue cardiolipin synthesis. Fourth, magnesium-dependent phosphatidate cytidylyltransferase catalyzes the conversion of PA into CDP-diacylglycerol. Fifth, CDP-diacylglycerol--glycerol-3-phosphate 3-phosphatidyltransferase synthesizes phosphatidylglycerophosphate (PGP). Sixth, phosphatidylglycerophosphatase and protein-tyrosine phosphatase dephosphorylates PGP to form phosphatidylglycerol (PG). Last, cardiolipin synthase catalyzes the synthesis of cardiolipin by transferring a phosphatidyl group from a second CDP-diacylglycerol to PG. It requires a divalent metal cation cofactor.

References
PMID 3027100, PMID 3755721, PMID 3015943, PMID 1721057, PMID 16682971, PMID 16141072